Fatty acid oxidation in Staphylococcus capitis CR0101
Subsystem of AGORA 1.03 Staphylococcus capitis CR0101, a genome-scale metabolic model of Staphylococcus capitis CR0101. It holds 9 reactions and 8 genes.

1. acetyl-CoA C-acyltransferase (butanoyl-CoA) (r) (ACACT2r), EC 2.3.1.16, 2.3.1.9
   Acetyl-CoA + Butanoyl-CoA <-> 3-Oxohexanoyl-CoA + CoA  (cytosol)
   Genes: (g.209242.CDS.1254 or g.209242.CDS.813) or (g.209242.CDS.813 or g.209242.CDS.1254)

2. acetyl-CoA C-acyltransferase (hexanoyl-CoA) (r) (ACACT3r), EC 2.3.1.9
   Acetyl-CoA + Hexanoyl-CoA (n-C6:0CoA) <-> 3-Oxooctanoyl-CoA + CoA  (cytosol)
   Genes: g.209242.CDS.813 or g.209242.CDS.1254

3. acetyl-CoA C-acyltransferase (octanoyl-CoA) (r) (ACACT4r), EC 2.3.1.16, 2.3.1.9
   Acetyl-CoA + Octanoyl-CoA (n-C8:0CoA) <-> 3-Oxodecanoyl-CoA + CoA  (cytosol)
   Genes: g.209242.CDS.813 or g.209242.CDS.1254

4. acetyl-CoA C-acyltransferase (decanoyl-CoA) (r) (ACACT5r), EC 2.3.1.9
   Acetyl-CoA + Decanoyl-CoA (n-C10:0CoA) <-> 3-Oxododecanoyl-CoA + CoA  (cytosol)
   Genes: g.209242.CDS.813 or g.209242.CDS.1254

5. acetyl-CoA C-acyltransferase (dodecanoyl-CoA) (r) (ACACT6r), EC 2.3.1.16, 2.3.1.9
   Acetyl-CoA + Dodecanoyl-CoA (n-C12:0CoA) <-> 3-Oxotetradecanoyl-CoA + CoA  (cytosol)
   Genes: g.209242.CDS.1254 or g.209242.CDS.813

6. acetyl-CoA C-acyltransferase (tetradecanoyl-CoA) (r) (ACACT7r), EC 2.3.1.155, 2.3.1.16, 2.3.1.9
   Acetyl-CoA + Tetradecanoyl-CoA (n-C14:0CoA) <-> 3-oxopalmitoyl-CoA(4-) + CoA  (cytosol)
   Genes: g.209242.CDS.1254 or g.209242.CDS.813

7. Acetyl Coenzyme A Carboxylase (ACCOAC), EC 6.4.1.2
   Acetyl-CoA + ATP + Bicarbonate -> ADP + H+ + Malonyl-CoA + phosphate  (cytosol)
   Genes: g.209242.CDS.26 or g.209242.CDS.137

8. Malonyl Coenzyme A-Acp Transacylase (MCOATA), EC 2.3.1.-, 2.3.1.0, 2.3.1.39
   acyl carrier protein + Malonyl-CoA <-> CoA + Malonyl-[acyl-carrier protein]  (cytosol)
   Genes: g.209242.CDS.220

9. Acetyl Coenzyme A Acp Transacylase (ACOATA), EC 2.3.1.-, 2.3.1.179, 2.3.1.180
   acyl carrier protein + Acetyl-CoA <-> Acetyl-ACP + CoA  (cytosol)
   Genes: g.209242.CDS.1543 and (g.209242.CDS.1606 or g.209242.CDS.1792)

Genes: g.209242.CDS.1254, g.209242.CDS.813, g.209242.CDS.26, g.209242.CDS.137, g.209242.CDS.1543, g.209242.CDS.1606, g.209242.CDS.1792, g.209242.CDS.220